Transport, Outer Membrane Porin in Azotobacter vinelandii CA6
Subsystem of Azotobacter vinelandii CA6 (jmcamza/biotech-strains-gems), a genome-scale metabolic model of Azotobacter vinelandii CA6. It holds 104 reactions and 12 genes.
The model file names no subsystems; reactions are grouped by the subsystem or pathway that their identifiers have in BiGG, VMH, KEGG or MetaCyc, so a group may be only a fragment of its pathway.

reaction | equation | compartment | EC | gene rule | PMID
3hoxpactex: 3 hydroxyphenylacetic acid transport via diffusion extracellular to periplasm | 3 Hydroxyphenylacetic acid [extracellular space] ⇌ 3 Hydroxyphenylacetic acid [periplasm] | several | - | WP_012699243.1 | -
3PEPTtex: LalaDgluMdap (tripeptide) transport via diffusion (extracellular to periplasm) | L-alanine-D-glutamate-meso-2,6-diaminoheptanedioate [extracellular space] ⇌ L-alanine-D-glutamate-meso-2,6-diaminoheptanedioate [periplasm] | several | - | - | -
4HBAtex: 4-hydroxy-benzyl alcohol transport via diffusion (extracellular to periplasm) | 4-Hydroxy-benzyl alcohol [extracellular space] ⇌ 4-Hydroxy-benzyl alcohol [periplasm] | several | - | ACZ5DL_RS12750 [WP_012700919_1] or lptF [WP_012703327_1] | -
4PEPTtex: LalaDgluMdapDala (pentapeptide) transport via diffusion (extracellular to periplasm) | L-alanine-D-glutamate-meso-2,6-diaminoheptanedioate-D-alanine [extracellular space] ⇌ L-alanine-D-glutamate-meso-2,6-diaminoheptanedioate-D-alanine [periplasm] | several | - | - | -
ACONCtex: Cisaconitat transport via diffusion extracellular to periplasm | Cis-Aconitate [extracellular space] ⇌ Cis-Aconitate [periplasm] | several | - | ACZ5DL_RS00565 [WP_012703354_1] | -
ACtex: Acetate transport via diffusion (extracellular to periplasm) | Acetate [extracellular space] ⇌ Acetate [periplasm] | several | - | ACZ5DL_RS12750 [WP_012700919_1] or lptF [WP_012703327_1] | -
AMPtex: AMP transport via diffusion (extracellular to periplasm) | AMP [extracellular space] ⇌ AMP [periplasm] | several | - | - | -
ANHGMtex: GlcNAc-anhMurNAc transport via diffusion (extracellular to periplasm) | N-Acetyl-D-glucosamine(anhydrous)N-Acetylmuramic acid [extracellular space] ⇌ N-Acetyl-D-glucosamine(anhydrous)N-Acetylmuramic acid [periplasm] | several | - | - | -
ARGtex: L-arginine transport via diffusion (extracellular to periplasm) | L-Arginine [extracellular space] ⇌ L-Arginine [periplasm] | several | - | ACZ5DL_RS07715 [WP_012701934_1] | -
ASO3tex: Arsenite transport via diffusion (extracellular to periplasm) | Arsenite [extracellular space] ⇌ Arsenite [periplasm] | several | - | - | -
ASPtex: L-aspartate transport via diffusion (extracellular to periplasm) | L-Aspartate [extracellular space] ⇌ L-Aspartate [periplasm] | several | - | - | -
BUTSO3tex: Butanesulfonate transport via diffusion (extracellular to periplasm) | Butanesulfonate [extracellular space] ⇌ Butanesulfonate [periplasm] | several | - | ACZ5DL_RS12750 [WP_012700919_1] or lptF [WP_012703327_1] | -
BUTtex: Butyrate transport via diffusion (extracellular to periplasm) | Butyrate (n-C4:0) [extracellular space] ⇌ Butyrate (n-C4:0) [periplasm] | several | - | ACZ5DL_RS12750 [WP_012700919_1] or lptF [WP_012703327_1] | -
CA2tex: Calcium (Ca+2) transport via diffusion (extracellular to periplasm) | Calcium [extracellular space] ⇌ Calcium [periplasm] | several | 3.6.3.8 | ACZ5DL_RS12750 [WP_012700919_1] or lptF [WP_012703327_1] | -
CD2tex: Cadmium (Cd+2) transport via diffusion (extracellular to periplasm) | Cadmium [extracellular space] ⇌ Cadmium [periplasm] | several | - | ACZ5DL_RS12750 [WP_012700919_1] or lptF [WP_012703327_1] | -
CHLtex: Choline transport via diffusion (extracellular to periplasm) | Choline [extracellular space] ⇌ Choline [periplasm] | several | - | - | -
CITtex: Citrate transport via diffusion (extracellular to periplasm) | Citrate [extracellular space] ⇌ Citrate [periplasm] | several | - | ACZ5DL_RS00565 [WP_012703354_1] | -
CLtex: Chloride (Cl-1) transport via diffusion (extracellular to periplasm) | Chloride [extracellular space] ⇌ Chloride [periplasm] | several | - | ACZ5DL_RS12750 [WP_012700919_1] or lptF [WP_012703327_1] | -
CMPtex: CMP transport via diffusion (extracellular to periplasm) | CMP [extracellular space] ⇌ CMP [periplasm] | several | - | - | -
CO2tex: CO2 transport via diffusion (extracellular to periplasm) | CO2 [extracellular space] ⇌ CO2 [periplasm] | several | - | ACZ5DL_RS12750 [WP_012700919_1] or lptF [WP_012703327_1] | -
COBALT2tex: Cobalt (Co+2) transport via diffusion (extracellular to periplasm) | Co2+ [extracellular space] ⇌ Co2+ [periplasm] | several | - | ACZ5DL_RS12750 [WP_012700919_1] or lptF [WP_012703327_1] | -
CU2tex: Copper (Cu+2) transport via diffusion (extracellular to periplasm) | Cu2+ [extracellular space] ⇌ Cu2+ [periplasm] | several | - | ACZ5DL_RS12750 [WP_012700919_1] or lptF [WP_012703327_1] | -
CUtex: Copper (Cu+1) transport via diffusion (extracellular to periplasm) | Cu+ [extracellular space] ⇌ Cu+ [periplasm] | several | - | ACZ5DL_RS12750 [WP_012700919_1] or lptF [WP_012703327_1] | -
CYTDtex: Cytidine transport via diffusion (extracellular to periplasm) | Cytidine [extracellular space] ⇌ Cytidine [periplasm] | several | - | - | -
DALAtex: D-Alanine transport via diffusion (extracellular to periplasm) | D-Alanine [extracellular space] ⇌ D-Alanine [periplasm] | several | - | - | -
DAMPtex: DAMP transport via diffusion (extracellular to periplasm) | DAMP [extracellular space] ⇌ DAMP [periplasm] | several | - | - | -
DARBtex: D-arabinose transport via diffusion (extracellular to periplasm) | D Arabinose [extracellular space] ⇌ D Arabinose [periplasm] | several | - | WP_012699243.1 | -
DCAtex: Decanoate transport via diffusion (extracellular to periplasm) | Decanoate (n-C10:0) [extracellular space] ⇌ Decanoate (n-C10:0) [periplasm] | several | - | - | -
DCMPtex: DCMP transport via diffusion (extracellular to periplasm) | DCMP [extracellular space] ⇌ DCMP [periplasm] | several | - | - | -
DGMPtex: DGMP transport via diffusion (extracellular to periplasm) | DGMP [extracellular space] ⇌ DGMP [periplasm] | several | - | - | -
DGSNtex: Deoxyguanosine transport via diffusion (extracellular to periplasm) | Deoxyguanosine [extracellular space] ⇌ Deoxyguanosine [periplasm] | several | - | - | -
DTMPtex: DTMP transport via diffusion (extracellular to periplasm) | DTMP [extracellular space] ⇌ DTMP [periplasm] | several | - | - | -
ETHAtex: Ethanolamine transport via diffusion (extracellular) | Ethanolamine [extracellular space] ⇌ Ethanolamine [periplasm] | several | - | - | -
ETHSO3tex: Ethanesulfonate transport via diffusion (extracellular to periplasm) | Ethanesulfonate [extracellular space] ⇌ Ethanesulfonate [periplasm] | several | - | ACZ5DL_RS12750 [WP_012700919_1] or ACZ5DL_RS08820 [WP_012701714_1] or lptF [WP_012703327_1] | -
ETOHtex: Ethanol transport via diffusion (extracellular to periplasm) | Ethanol [extracellular space] ⇌ Ethanol [periplasm] | several | - | ACZ5DL_RS12750 [WP_012700919_1] or lptF [WP_012703327_1] | -
FE2tex: Iron (II) transport via diffusion (extracellular to periplasm) | Fe2+ [extracellular space] ⇌ Fe2+ [periplasm] | several | - | ACZ5DL_RS12750 [WP_012700919_1] or lptF [WP_012703327_1] | -
FE3tex: Iron (III) transport via diffusion (extracellular to periplasm) | Fe3+ [extracellular space] ⇌ Fe3+ [periplasm] | several | - | ACZ5DL_RS12750 [WP_012700919_1] or lptF [WP_012703327_1] | -
FORtex: Formate transport via diffusion (extracellular to periplasm) | Formate [extracellular space] ⇌ Formate [periplasm] | several | - | ACZ5DL_RS12750 [WP_012700919_1] or lptF [WP_012703327_1] | -
FRUtex: D-fructose transport via diffusion (extracellular to periplasm) | D-Fructose [extracellular space] ⇌ D-Fructose [periplasm] | several | - | - | -
FUMtex: Fumarate transport via diffusion (extracellular to periplasm) | Fumarate [extracellular space] ⇌ Fumarate [periplasm] | several | - | - | -
G3PCtex: Glycero-3-phosphocholine transport via diffusion (extracellular to periplasm) | Sn-Glycero-3-phosphocholine [extracellular space] ⇌ Sn-Glycero-3-phosphocholine [periplasm] | several | - | - | -
G3PItex: Glycero-3-phospho-1-inositol transport via diffusion (extracellular to periplasm) | Sn-Glycero-3-phospho-1-inositol [extracellular space] ⇌ Sn-Glycero-3-phospho-1-inositol [periplasm] | several | - | - | -
G3PStex: Glycerophosphserine transport via diffusion (extracellular to periplasm) | Glycerophosphoserine [extracellular space] ⇌ Glycerophosphoserine [periplasm] | several | - | - | -
GALBDtex: Beta D-galactose transport via diffusion (extracellular to periplasm) | Beta D-Galactose [extracellular space] ⇌ Beta D-Galactose [periplasm] | several | - | - | -
GALCTNtex: D-galactonate transport via diffusion (extracellular to periplasm) | D-Galactonate [extracellular space] ⇌ D-Galactonate [periplasm] | several | - | - | -
GALURtex: D-galacturonate transport via diffusion (extracellular to periplasm) | D-Galacturonate [extracellular space] ⇌ D-Galacturonate [periplasm] | several | - | ACZ5DL_RS12750 [WP_012700919_1] or lptF [WP_012703327_1] | -
GLCtex: Glucose transport via diffusion (extracellular to periplasm) | D-Glucose [extracellular space] ⇌ D-Glucose [periplasm] | several | - | ACZ5DL_RS24650 [WP_012703464_1] or WP_050764411.1 | -
GLCURtex: D-glucuronat transport via diffusion (extracellular to periplasm) | D-Glucuronate [extracellular space] ⇌ D-Glucuronate [periplasm] | several | - | ACZ5DL_RS12750 [WP_012700919_1] or lptF [WP_012703327_1] | -
GLNtex: L-glutamine transport via diffusion (extracellular to periplasm) | L-Glutamine [extracellular space] ⇌ L-Glutamine [periplasm] | several | - | - | -
GLYCtex: Glycerol transport via diffusion (extracellular to periplasm) | Glycerol [extracellular space] ⇌ Glycerol [periplasm] | several | - | ACZ5DL_RS12750 [WP_012700919_1] or lptF [WP_012703327_1] | -
GMPtex: GMP transport via diffusion (extracellular to periplasm) | GMP [extracellular space] ⇌ GMP [periplasm] | several | - | - | -
GSNtex: Guanosine transport via diffusion (extracellular to periplasm) | Guanosine [extracellular space] ⇌ Guanosine [periplasm] | several | - | - | -
H2Otex: H2O transport via diffusion (extracellular to periplasm) | H2O [extracellular space] ⇌ H2O [periplasm] | several | - | ACZ5DL_RS12750 [WP_012700919_1] or ACZ5DL_RS10760 [WP_012701325_1] or lptF [WP_012703327_1] (can also be spontaneous) | -
H2tex: Hydrogen transport via diffusion (extracellular to periplasm) | H2 [extracellular space] ⇌ H2 [periplasm] | several | - | ACZ5DL_RS12750 [WP_012700919_1] or lptF [WP_012703327_1] | -
HG2tex: Mercury (Hg+2) transport via diffusion (extracellular to periplasm) | Hg2+ [extracellular space] ⇌ Hg2+ [periplasm] | several | - | - | -
Htex: Proton transport via diffusion (extracellular to periplasm) | H+ [extracellular space] ⇌ H+ [periplasm] | several | - | ACZ5DL_RS12750 [WP_012700919_1] or lptF [WP_012703327_1] | -
HYXNtex: Hypoxanthine transport via diffusion (extracellular to periplasm) | Hypoxanthine [extracellular space] ⇌ Hypoxanthine [periplasm] | several | - | ACZ5DL_RS12750 [WP_012700919_1] or lptF [WP_012703327_1] | -
ICITtex: Citrate transport via diffusion extracellular to periplasm | Isocitrate [extracellular space] ⇌ Isocitrate [periplasm] | several | - | ACZ5DL_RS00565 [WP_012703354_1] | -
ILEtex: L-isoleucine transport via diffusion (extracellular to periplasm) | L-Isoleucine [extracellular space] ⇌ L-Isoleucine [periplasm] | several | - | ACZ5DL_RS12750 [WP_012700919_1] or lptF [WP_012703327_1] | -
IMPtex: IMP transport via diffusion (extracellular to periplasm) | IMP [extracellular space] ⇌ IMP [periplasm] | several | - | - | -
INSTtex: Inositol transport via diffusion (extracellular to periplasm) | Myo-Inositol [extracellular space] ⇌ Myo-Inositol [periplasm] | several | - | - | -
ISETACtex: Isethionate transport via diffusion (extracellular to periplasm) | Isethionic acid [extracellular space] ⇌ Isethionic acid [periplasm] | several | - | ACZ5DL_RS12750 [WP_012700919_1] or ACZ5DL_RS08820 [WP_012701714_1] or lptF [WP_012703327_1] | -
Ktex: Potassium transport via diffusion (extracellular to periplasm) | Potassium [extracellular space] ⇌ Potassium [periplasm] | several | - | ACZ5DL_RS12750 [WP_012700919_1] or lptF [WP_012703327_1] | -
LEUtex: L-leucine transport via diffusion (extracellular to periplasm) | L-Leucine [extracellular space] ⇌ L-Leucine [periplasm] | several | - | ACZ5DL_RS12750 [WP_012700919_1] or lptF [WP_012703327_1] | -
LYStex: L-lysine transport via diffusion (extracellular to periplasm) | L-Lysine [extracellular space] ⇌ L-Lysine [periplasm] | several | - | ACZ5DL_RS12750 [WP_012700919_1] or ACZ5DL_RS07715 [WP_012701934_1] or lptF [WP_012703327_1] | -
MALDtex: D-Malate transport via diffusion (extracellular to periplasm) | D-Malate [extracellular space] ⇌ D-Malate [periplasm] | several | - | - | -
MALtex: Malate transport via diffusion (extracellular to periplasm) | L-Malate [extracellular space] ⇌ L-Malate [periplasm] | several | - | - | -
MELIBtex: Melibiose transport via diffusion (extracellular to periplasm) | Melibiose [extracellular space] ⇌ Melibiose [periplasm] | several | - | - | -
MEOHtex: Methanol transport via diffusion (extracellular to periplasm) | Methanol [extracellular space] ⇌ Methanol [periplasm] | several | - | ACZ5DL_RS12750 [WP_012700919_1] or lptF [WP_012703327_1] | -
MG2tex: Magnesium (Mg+2) transport via diffusion (extracellular to periplasm) | Magnesium [extracellular space] ⇌ Magnesium [periplasm] | several | - | ACZ5DL_RS12750 [WP_012700919_1] or lptF [WP_012703327_1] | -
MNtex: Manganese (Mn+2) transport via diffusion (extracellular to periplasm) | Mn2+ [extracellular space] ⇌ Mn2+ [periplasm] | several | - | ACZ5DL_RS12750 [WP_012700919_1] or lptF [WP_012703327_1] | -
MSO3tex: Methanesulfonate transport via diffusion (extracellular to periplasm) | Methanesulfonate [extracellular space] ⇌ Methanesulfonate [periplasm] | several | - | ACZ5DL_RS12750 [WP_012700919_1] or ACZ5DL_RS08820 [WP_012701714_1] or lptF [WP_012703327_1] | -
NAtex: Sodium transport via diffusion (extracellular to periplasm) | Sodium [extracellular space] ⇌ Sodium [periplasm] | several | - | ACZ5DL_RS12750 [WP_012700919_1] or lptF [WP_012703327_1] | -
NH4tex: Ammonia transport via diffusion (extracellular to periplasm) | Ammonium [extracellular space] ⇌ Ammonium [periplasm] | several | - | ACZ5DL_RS12750 [WP_012700919_1] or lptF [WP_012703327_1] (can also be spontaneous) | -
NI2tex: Nickel transport via diffusion (extracellular to periplasm) | Nickel [extracellular space] ⇌ Nickel [periplasm] | several | - | ACZ5DL_RS12750 [WP_012700919_1] or lptF [WP_012703327_1] | -
NO2tex: Nitrite transport via diffusion (extracellular to periplasm) | Nitrite [extracellular space] ⇌ Nitrite [periplasm] | several | - | ACZ5DL_RS12750 [WP_012700919_1] or lptF [WP_012703327_1] | -
NO3tex: Nitrate transport via diffusion (extracellular to periplasm) | Nitrate [extracellular space] ⇌ Nitrate [periplasm] | several | - | ACZ5DL_RS12750 [WP_012700919_1] or lptF [WP_012703327_1] | -
OAAtex: Oxaloacetate transport via diffusion extracellular to periplasm | Oxaloacetate [extracellular space] ⇌ Oxaloacetate [periplasm] | several | 5.3.2.2 | - | -
OCTAtex: Octanoate transport via diffusion (extracellular to periplasm) | Octanoate (n-C8:0) [extracellular space] ⇌ Octanoate (n-C8:0) [periplasm] | several | - | - | -
OROTtex: Orotate transport via diffusion (extracellular to periplasm) | Orotate [extracellular space] ⇌ Orotate [periplasm] | several | - | - | -
PItex: Phosphate transport via diffusion (extracellular to periplasm) | Phosphate [extracellular space] ⇌ Phosphate [periplasm] | several | - | ACZ5DL_RS12750 [WP_012700919_1] or lptF [WP_012703327_1] | -
PPAtex: Propionate transport via diffusion | Propionate (n-C3:0) [extracellular space] ⇌ Propionate (n-C3:0) [periplasm] | several | - | ACZ5DL_RS12750 [WP_012700919_1] or lptF [WP_012703327_1] | -
PROGLYtex: L-Prolinylglycine transport via diffusion (extracellular to periplasm) | L-Prolinylglycine [extracellular space] ⇌ L-Prolinylglycine [periplasm] | several | - | - | -
PTRCtex: Putrescine transport via diffusion (extracellular to periplasm) | Putrescine [extracellular space] ⇌ Putrescine [periplasm] | several | - | - | -
PYRtex: Pyruvate transport via diffusion (extracellular to periplasm) | Pyruvate [extracellular space] ⇌ Pyruvate [periplasm] | several | - | ACZ5DL_RS12750 [WP_012700919_1] or lptF [WP_012703327_1] | -
RAFFtex: Raffinose transport transport via diffusion extracellular to periplasm | Raffinose [extracellular space] ⇌ Raffinose [periplasm] | several | - | WP_012699243.1 | -
RIBtex: Ribose transport via diffusion (extracellular to periplasm) | D-Ribose [extracellular space] ⇌ D-Ribose [periplasm] | several | - | - | -
SALCHSXtex: Salmochelin SX via diffusion extracellular to periplasm | Salmochelin-SX [extracellular space] ⇌ Salmochelin-SX [periplasm] | several | - | - | -
SO3tex: Sulfite transport via diffusion (extracellular to periplasm) | Sulfite [extracellular space] ⇌ Sulfite [periplasm] | several | - | ACZ5DL_RS12750 [WP_012700919_1] or lptF [WP_012703327_1] | -
SO4tex: Sulfate transport via diffusion (extracellular to periplasm) | Sulfate [extracellular space] ⇌ Sulfate [periplasm] | several | - | ACZ5DL_RS12750 [WP_012700919_1] or lptF [WP_012703327_1] | -
SUCRtex: Sucrose transport transport via diffusion (extracellular to periplasm) | Sucrose [extracellular space] ⇌ Sucrose [periplasm] | several | - | ACZ5DL_RS24055 [WP_012703581_1] | -
SUCtpp: Sucrose transport via permease | Sucrose [periplasm] → Sucrose [cytosol] | several | - | ACZ5DL_RS23925 [WP_012703608_1] | -
SULFACtex: Sulfoaceate transport via diffusion (extracellular to periplasm) | Sulfoacetate [extracellular space] ⇌ Sulfoacetate [periplasm] | several | - | ACZ5DL_RS12750 [WP_012700919_1] or lptF [WP_012703327_1] | -
TARTRDtex: D-tartrate transport via diffusion (extracellular to periplasm) | D-tartrate [extracellular space] ⇌ D-tartrate [periplasm] | several | - | - | -
TAURtex: Taurine transport via diffusion (extracellular to periplasm) | Taurine [extracellular space] ⇌ Taurine [periplasm] | several | - | ACZ5DL_RS12750 [WP_012700919_1] or ACZ5DL_RS08820 [WP_012701714_1] or lptF [WP_012703327_1] | -
THMDtex: Thymidine transport via diffusion (extracellular to periplasm) | Thymidine [extracellular space] ⇌ Thymidine [periplasm] | several | - | - | -
TSULtex: Thiosulfate transport via diffusion (extracellular to periplasm) | Thiosulfate [extracellular space] ⇌ Thiosulfate [periplasm] | several | - | ACZ5DL_RS12750 [WP_012700919_1] or lptF [WP_012703327_1] | -
TYRtex: L-tyrosine transport via diffusion (extracellular to periplasm) | L-Tyrosine [extracellular space] ⇌ L-Tyrosine [periplasm] | several | - | ACZ5DL_RS04810 [WP_012702518_1] | -
UMPtex: UMP transport via diffusion (extracellular to periplasm) | UMP [extracellular space] ⇌ UMP [periplasm] | several | - | - | -
VALtex: L-valine transport via diffusion (extracellular to periplasm) | L-Valine [extracellular space] ⇌ L-Valine [periplasm] | several | - | ACZ5DL_RS12750 [WP_012700919_1] or lptF [WP_012703327_1] | -
XMPtex: XMP transport via diffusion (extracellular to periplasm) | Xanthosine 5'-phosphate [extracellular space] ⇌ Xanthosine 5'-phosphate [periplasm] | several | - | - | -
XTSNtex: Xanthosine transport via diffusion (extracellular to periplasm) | Xanthosine [extracellular space] ⇌ Xanthosine [periplasm] | several | - | - | -
XYLtex: D-xylose transport via diffusion (extracellular to periplasm) | D-Xylose [extracellular space] ⇌ D-Xylose [periplasm] | several | - | - | -
Zn2tex: Zinc (Zn+2) transport via diffusion (extracellular to periplasm) | Zinc [extracellular space] ⇌ Zinc [periplasm] | several | - | ACZ5DL_RS12750 [WP_012700919_1] or lptF [WP_012703327_1] | -

Genes: WP_012699243.1, ACZ5DL_RS12750, lptF, ACZ5DL_RS00565, ACZ5DL_RS07715, ACZ5DL_RS08820, ACZ5DL_RS24650, WP_050764411.1, ACZ5DL_RS10760, ACZ5DL_RS24055, ACZ5DL_RS23925, ACZ5DL_RS04810